Fatty acid biosynthesis in Shewanella frigidimarina NCIMB 400
Subsystem of KBase model GCF_000014705.1, a genome-scale metabolic model of Shewanella frigidimarina NCIMB 400. It holds 21 reactions and 19 genes.
The model file names no subsystems; reactions are grouped by the subsystem or pathway that their identifiers have in BiGG, VMH, KEGG or MetaCyc, so a group may be only a fragment of its pathway.

- ATP + H2CO3 + Holo-[carboxylase] <-> ADP + Phosphate + H+ + Carboxybiotin-carboxyl-carrier protein in the cytosol. biotin-carboxyl-carrier-protein:carbon-dioxide ligase (ADP-forming) (EC 6.3.4.14), encoded by SFRI_RS02820 and birA [SFRI_RS00695].
- CoA + H+ + hexadecanoyl-acp <-> Palmitoyl-CoA + ACP in the cytosol. [Acyl-carrier-protein] acetyltransferase, encoded by fabD [SFRI_RS07705].
- H+ + Malonyl-CoA + ACP <-> CoA + Malonyl-acyl-carrierprotein- in the cytosol. Malonyl-CoA:[acyl-carrier-protein] S-malonyltransferase (EC 2.3.1.39, 2.3.1.85, 2.3.1.86), encoded by fabD [SFRI_RS07705].
- Butyryl-ACP + Malonyl-acyl-carrierprotein- -> CO2 + 3-Oxohexanoyl-[acp] + ACP in the cytosol. butyryl-[acyl-carrier protein]:malonyl-[acyl-carrier-protein] C-acyltransferase (decarboxylating) (EC 2.3.1.179, 2.3.1.180, 2.3.1.41), encoded by (SFRI_RS12665 and SFRI_RS07700 and fabF [SFRI_RS07720] and SFRI_RS07970) or fabB [SFRI_RS07140].
- NADP + D-3-Hydroxyhexanoyl-[acp] <-> NADPH + 3-Oxohexanoyl-[acp] in the cytosol. (3R)-3-Hydroxyhexanoyl-[acyl-carrier-protein]:NADP+ oxidoreductase (EC 1.1.1.100, 2.3.1.85, 2.3.1.86), encoded by fabG [SFRI_RS07710] and SFRI_RS10635.
- Acetyl-CoA + ACP <-> CoA + Acetyl-ACP in the cytosol. acetyl-CoA:[acyl-carrier-protein] S-acetyltransferase (EC 2.3.1.179, 2.3.1.180, 2.3.1.38), encoded by SFRI_RS12665 and SFRI_RS07700 and fabF [SFRI_RS07720] and SFRI_RS07970.
- Malonyl-acyl-carrierprotein- + Acetyl-ACP -> CO2 + Acetoacetyl-ACP + ACP in the cytosol. Acyl-[acyl-carrier-protein]:malonyl-[acyl-carrier-protein] C-acyltransferase (decarboxylating) (EC 2.3.1.179, 2.3.1.180, 2.3.1.41), encoded by (fabF [SFRI_RS07720] and SFRI_RS07700 and SFRI_RS12665 and SFRI_RS07970) or fabB [SFRI_RS07140].
- NADP + (R)-3-Hydroxybutanoyl-[acyl-carrier protein] <-> NADPH + Acetoacetyl-ACP in the cytosol. (3R)-3-Hydroxybutanoyl-[acyl-carrier protein]:NADP+ oxidoreductase (EC 1.1.1.100, 2.3.1.85, 2.3.1.86), encoded by fabG [SFRI_RS07710] and SFRI_RS10635.
- H2O + 2 NADP + CO2 + Myristoyl-ACP + ACP -> 2 NADPH + 2 H+ + Dodecanoyl-ACP + Malonyl-acyl-carrierprotein- in the cytosol. fatty-acyl-ACP synthase (n-C14:0ACP), mitochondrial, no gene assigned.
- Dodecanoyl-ACP + Malonyl-acyl-carrierprotein- -> CO2 + 3-oxotetradecanoyl-acp + ACP in the cytosol. dodecanoyl-[acyl-carrier-protein]:malonyl-[acyl-carrier-protein] C-acyltransferase (decarboxylating) (EC 2.3.1.179, 2.3.1.180, 2.3.1.41), encoded by (fabF [SFRI_RS07720] and SFRI_RS07700 and SFRI_RS12665 and SFRI_RS07970) or fabB [SFRI_RS07140].
- NADP + HMA <-> NADPH + 3-oxotetradecanoyl-acp in the cytosol. (3R)-3-Hydroxytetradecanoyl-[acyl-carrier-protein]:NADP+ oxidoreductase (EC 1.1.1.100, 2.3.1.85, 2.3.1.86), encoded by fabG [SFRI_RS07710] and SFRI_RS10635.
- H+ + Hexanoyl-ACP + Malonyl-acyl-carrierprotein- -> CO2 + 3-oxooctanoyl-acp + ACP in the cytosol. hexanoyl-[acyl-carrier protein]:malonyl-[acyl-carrier-protein] C-acyltransferase (decarboxylating) (EC 2.3.1.179, 2.3.1.180, 2.3.1.41), encoded by (SFRI_RS12665 and SFRI_RS07700 and fabF [SFRI_RS07720] and SFRI_RS07970) or fabB [SFRI_RS07140].
- NADP + (R)-3-Hydroxyoctanoyl-[acyl-carrier protein] <-> NADPH + H+ + 3-oxooctanoyl-acp in the cytosol. (3R)-3-Hydroxyoctanoyl-[acyl-carrier-protein]:NADP+ oxidoreductase (EC 1.1.1.100, 2.3.1.85, 2.3.1.86), encoded by fabG [SFRI_RS07710] and SFRI_RS10635.
- Decanoyl-ACP + Malonyl-acyl-carrierprotein- -> CO2 + 3-oxododecanoyl-acp + ACP in the cytosol. Decanoyl-[acyl-carrier protein]:malonyl-[acyl-carrier-protein] C-acyltransferase (decarboxylating) (EC 2.3.1.179, 2.3.1.180, 2.3.1.41), encoded by (fabF [SFRI_RS07720] and SFRI_RS07700 and SFRI_RS12665 and SFRI_RS07970) or fabB [SFRI_RS07140].
- NADP + D-3-Hydroxydodecanoyl-[acp] <-> NADPH + 3-oxododecanoyl-acp in the cytosol. (3R)-3-Hydroxydodecanoyl-[acyl-carrier-protein]:NADP+ oxidoreductase (EC 1.1.1.100, 2.3.1.85, 2.3.1.86), encoded by fabG [SFRI_RS07710] and SFRI_RS10635.
- Myristoyl-ACP + Malonyl-acyl-carrierprotein- -> CO2 + 3-oxohexadecanoyl-acp + ACP in the cytosol. Tetradecanoyl-[acyl-carrier protein]:malonyl-[acyl-carrier-protein] C-acyltransferase (decarboxylating) (EC 2.3.1.179, 2.3.1.180, 2.3.1.41), encoded by (fabF [SFRI_RS07720] and SFRI_RS07700 and SFRI_RS12665 and SFRI_RS07970) or fabB [SFRI_RS07140].
- NADP + R-3-hydroxypalmitoyl-acyl-carrierprotein- <-> NADPH + 3-oxohexadecanoyl-acp in the cytosol. (3R)-3-Hydroxypalmitoyl-[acyl-carrier-protein]:NADP+ oxidoreductase (EC 1.1.1.100, 2.3.1.85, 2.3.1.86), encoded by fabG [SFRI_RS07710] and SFRI_RS10635.
- Octanoyl-ACP + Malonyl-acyl-carrierprotein- -> CO2 + 3-oxodecanoyl-acp + ACP in the cytosol. Octanoyl-[acyl-carrier protein]:malonyl-[acyl-carrier-protein] C-acyltransferase (decarboxylating) (EC 2.3.1.179, 2.3.1.180, 2.3.1.41), encoded by (SFRI_RS12665 and SFRI_RS07700 and fabF [SFRI_RS07720] and SFRI_RS07970) or fabB [SFRI_RS07140].
- NADP + (R)-3-Hydroxydecanoyl-[acyl-carrier protein] <-> NADPH + H+ + 3-oxodecanoyl-acp in the cytosol. (3R)-3-Hydroxydecanoyl-[acyl-carrier-protein]:NADP+ oxidoreductase (EC 1.1.1.100, 2.3.1.85, 2.3.1.86), encoded by fabG [SFRI_RS07710] and SFRI_RS10635.
- ATP + CoA + hexadecenoate -> PPi + AMP + Hexadecenoyl-CoA in the cytosol. fatty-acid--CoA ligase (hexadecenoate), peroxisomal, encoded by SFRI_RS09420 and SFRI_RS12865 and SFRI_RS20425 and SFRI_RS15990 and fadD [SFRI_RS08920] and SFRI_RS10610 and SFRI_RS08275 and SFRI_RS01875.
- ATP + CoA + Palmitate -> PPi + AMP + H+ + Palmitoyl-CoA in the cytosol. Palmitate:CoA ligase (AMP-forming) (EC 6.2.1.3), encoded by (SFRI_RS09420 and SFRI_RS12865 and SFRI_RS20425 and SFRI_RS15990 and fadD [SFRI_RS08920] and SFRI_RS10610 and SFRI_RS08275 and SFRI_RS01875) or SFRI_RS14100.